universe_gramneg (cdanielmachado/carveme): Pentose phosphate pathway
Organism: an organism or community that the file does not name
19 reactions.
The model file names no subsystems; reactions are grouped by the subsystem or pathway that their identifiers have in BiGG, VMH, KEGG or MetaCyc, so a group may be only a fragment of its pathway.

reaction | equation | compartment | EC | gene rule | PMID
DGUO | D-Glucose + Ubiquinol-8 → D-glucono-1,5-lactone + 4 H+ + Ubiquinone-8 | cytosol | - | - | -
G6PDH1 | D-Glucose 6-phosphate + Nicotinamide adenine dinucleotide → 6-phospho-D-glucono-1,5-lactone + H+ + Nicotinamide adenine dinucleotide - reduced | cytosol | 1.1.1.363, 1.1.1.388 | - | -
G6PDH2r: Glucose 6-phosphate dehydrogenase | D-Glucose 6-phosphate + Nicotinamide adenine dinucleotide phosphate ⇌ 6-phospho-D-glucono-1,5-lactone + H+ + Nicotinamide adenine dinucleotide phosphate - reduced | cytosol | 1.1.1.363, 1.1.1.49 | - | -
PGL: 6-phosphogluconolactonase | 6-phospho-D-glucono-1,5-lactone + H2O → 6-Phospho-D-gluconate + H+ | cytosol | 3.1.1.31 | - | -
EDD: 6-phosphogluconate dehydratase | 6-Phospho-D-gluconate → 2-Dehydro-3-deoxy-D-gluconate 6-phosphate + H2O | cytosol | 4.2.1.12 | - | -
EDA: 2-dehydro-3-deoxy-phosphogluconate aldolase | 2-Dehydro-3-deoxy-D-gluconate 6-phosphate → Glyceraldehyde 3-phosphate + Pyruvate | cytosol | 4.1.2.14, 4.1.2.55 | - | -
TALA: Transaldolase | Glyceraldehyde 3-phosphate + Sedoheptulose 7-phosphate ⇌ D-Erythrose 4-phosphate + D-Fructose 6-phosphate | cytosol | 2.2.1.2 | - | -
FBA3: Sedoheptulose 1,7-bisphosphate D-glyceraldehyde-3-phosphate-lyase | Sedoheptulose 1,7-bisphosphate ⇌ Dihydroxyacetone phosphate + D-Erythrose 4-phosphate | cytosol | 4.1.2.13 | - | -
TKT2: Transketolase | D-Erythrose 4-phosphate + D-Xylulose 5-phosphate ⇌ D-Fructose 6-phosphate + Glyceraldehyde 3-phosphate | cytosol | 2.2.1.1 | - | -
TKT1: Transketolase | Alpha-D-Ribose 5-phosphate + D-Xylulose 5-phosphate ⇌ Glyceraldehyde 3-phosphate + Sedoheptulose 7-phosphate | cytosol | 2.2.1.1 | - | -
PFK_3: Phosphofructokinase (s7p) | ATP + Sedoheptulose 7-phosphate → ADP + H+ + Sedoheptulose 1,7-bisphosphate | cytosol | 2.7.1.11 | - | -
SBP: Sedoheptulose-bisphosphatase | H2O + Sedoheptulose 1,7-bisphosphate → Phosphate + Sedoheptulose 7-phosphate | cytosol | 3.1.3.11, 3.1.3.37 | - | -
GND: Phosphogluconate dehydrogenase | 6-Phospho-D-gluconate + Nicotinamide adenine dinucleotide phosphate → CO2 + Nicotinamide adenine dinucleotide phosphate - reduced + D-Ribulose 5-phosphate | cytosol | 1.1.1.351, 1.1.1.44 | - | -
RPE: Ribulose 5-phosphate 3-epimerase | D-Ribulose 5-phosphate ⇌ D-Xylulose 5-phosphate | cytosol | 5.1.3.1 | - | -
PKETX: Phosphoketolase (xylulose-5-phosphate utilizing) | Phosphate + D-Xylulose 5-phosphate → Acetyl phosphate + Glyceraldehyde 3-phosphate + H2O | cytosol | - | - | -
RPI: Ribose-5-phosphate isomerase | Alpha-D-Ribose 5-phosphate ⇌ D-Ribulose 5-phosphate | cytosol | 5.3.1.6 | - | -
G6PI: Glucose 6 phosphate isomerase | D-Glucose 6-phosphate ⇌ Beta D glucose 6 phosphate | cytosol | 5.1.3.15, 5.3.1.9 | - | -
G6PBDH: Beta-D-Glucose-6-phosphate NADP+ 1-oxoreductase | Beta D glucose 6 phosphate + Nicotinamide adenine dinucleotide phosphate → 6-phospho-D-glucono-1,5-lactone + H+ + Nicotinamide adenine dinucleotide phosphate - reduced | cytosol | 1.1.1.363, 1.1.1.49 | - | -
PPM2_2 | 2-deoxy-alpha-D-ribose 1-phosphate → 2-Deoxy-D-ribose 5-phosphate + 2 H+ | cytosol | - | - | -